Pentose phosphate pathway in Butyrivibrio hungatei MB2003
Subsystem of EMBL GEMs Butyrivibrio hungatei MB2003, a genome-scale metabolic model of Butyrivibrio hungatei MB2003. It holds 12 reactions and 12 genes.
The model file names no subsystems; reactions are grouped by the subsystem or pathway that their identifiers have in BiGG, VMH, KEGG or MetaCyc, so a group may be only a fragment of its pathway.

- 2-Dehydro-3-deoxy-D-gluconate 6-phosphate -> Glyceraldehyde 3-phosphate + Pyruvate in the cytosol. 2-dehydro-3-deoxy-phosphogluconate aldolase (EC 4.1.2.55), encoded by WP_071175587.1.
- Glyceraldehyde 3-phosphate + Sedoheptulose 7-phosphate <-> D-Erythrose 4-phosphate + D-Fructose 6-phosphate in the cytosol. Transaldolase (EC 2.2.1.2), encoded by WP_071176032.1.
- Sedoheptulose 1,7-bisphosphate <-> Dihydroxyacetone phosphate + D-Erythrose 4-phosphate in the cytosol. Sedoheptulose 1,7-bisphosphate D-glyceraldehyde-3-phosphate-lyase (EC 4.1.2.13), no gene assigned.
- D-Erythrose 4-phosphate + D-Xylulose 5-phosphate <-> D-Fructose 6-phosphate + Glyceraldehyde 3-phosphate in the cytosol. Transketolase (EC 2.2.1.1), encoded by WP_071177248.1 and WP_071177249.1.
- Alpha-D-Ribose 5-phosphate + D-Xylulose 5-phosphate <-> Glyceraldehyde 3-phosphate + Sedoheptulose 7-phosphate in the cytosol. Transketolase (EC 2.2.1.1), encoded by WP_071177248.1 and WP_071177249.1.
- ATP + Sedoheptulose 7-phosphate -> ADP + H+ + Sedoheptulose 1,7-bisphosphate in the cytosol. Phosphofructokinase (s7p) (EC 2.7.1.11), encoded by WP_071175055.1 or WP_071176310.1 or WP_071177176.1.
- D-Glucose 6-phosphate + NADP+ <-> 6-phospho-D-glucono-1,5-lactone + H+ + NADPH in the cytosol. Glucose 6-phosphate dehydrogenase (EC 1.1.1.49), no gene assigned.
- 6-phospho-D-glucono-1,5-lactone + H2O -> 6-Phospho-D-gluconate + H+ in the cytosol. 6-phosphogluconolactonase (EC 3.1.1.31), encoded by WP_071176188.1.
- 6-Phospho-D-gluconate + NADP+ -> CO2 + NADPH + D-Ribulose 5-phosphate in the cytosol. Phosphogluconate dehydrogenase (EC 1.1.1.44), no gene assigned.
- D-Ribulose 5-phosphate <-> D-Xylulose 5-phosphate in the cytosol. Ribulose 5-phosphate 3-epimerase (EC 5.1.3.1), encoded by WP_071177247.1.
- Alpha-D-Ribose 5-phosphate <-> D-Ribulose 5-phosphate in the cytosol. Ribose-5-phosphate isomerase (EC 5.3.1.6), encoded by WP_071175186.1 or WP_071177146.1.
- D-Glucose 6-phosphate <-> Beta D glucose 6 phosphate in the cytosol. Glucose 6 phosphate isomerase (EC 5.3.1.9), encoded by WP_071174891.1.